Pyrimidine metabolism in Homo sapiens
Subsystem of blankName (saracardoso/Metabolic_Models), a genome-scale metabolic model of Homo sapiens. It holds 73 reactions and 75 genes.

1. MAR04030, EC 2.7.4.6
   ADP + CTP <-> ATP + CDP  (mitochondria)
   Genes: NME1-NME2 or NME3 or NME4 or NME5 or NME7 or NME6 or NME1 or NME2
   Evidence: PMID 132087

2. MAR04670, EC 2.7.4.6
   ADP + dCTP -> ATP + dCDP  (cytosol)
   Genes: NME1-NME2 or NME3 or NME4 or NME5 or NME7 or NME6 or NME1 or NME2
   Evidence: PMID 11768308, 2546816, 2832402 Closed in the default model.

3. MAR04512, EC 2.7.4.14
   ADP + dCDP <-> ATP + dCMP  (cytosol)
   Genes: CMPK1
   Evidence: PMID 10462544, 11912132

4. MAR04510, EC 3.1.3.5
   dCMP + H2O -> deoxycytidine + Pi  (cytosol)
   Genes: ACP3 or NT5C2 or NT5C1A or NT5C3A or NT5C or NT5E or NT5C3B or RBAK or NT5C1B or NT5M or NT5C1B-RDH14
   Evidence: PMID 11690631, 17405878, 6284244, 7999131 Closed in the default model.

5. MAR04513, EC 2.7.1.74
   ATP + deoxycytidine -> ADP + dCMP + H+  (cytosol)
   Genes: DCK
   Evidence: PMID 12036920, 1657002, 213049, 8399394, 9342341, 9593124

6. MAR04514, EC 3.5.4.14
   deoxycytidine + H2O -> deoxyuridine + NH3  (cytosol)
   Genes: AICDA or CDA Closed in the default model.

7. MAR06623, EC 2.7.1.21
   deoxyuridine + dGTP -> dGDP + dUMP + H+  (cytosol)
   Genes: TK1
   Evidence: PMID 11812127

8. MAR04642, EC 3.1.3.-
   dUMP + H2O -> deoxyuridine + Pi  (cytosol)
   Genes: NT5C or NT5M

9. MAR04644, EC 2.1.1.45
   5,10-methylene-THF + dUMP <-> dihydrofolate + dTMP  (cytosol)
   Genes: TYMS
   Evidence: PMID 15375535, 15992031, 34155, 3567221, 8621617

10. MAR04056, EC 3.1.3.5, 3.1.3.35
   dTMP + H2O -> Pi + thymidine  (cytosol)
   Genes: ACP3 or NT5C2 or NT5C1A or NT5C3A or NT5C or NT5E or NT5C3B or RBAK or NT5C1B or NT5M or NT5C1B-RDH14
   Evidence: PMID 14235544, 15262124, 15990964 Closed in the default model.

11. MAR04485, EC 2.4.2.1, 2.4.2.4
   2-deoxy-D-ribose-1-phosphate + thymine <-> Pi + thymidine  (cytosol)
   Genes: TYMP or PNP
   Evidence: PMID 15262124, 15990964

12. MAR04637, EC 2.7.4.12, 2.7.4.9
   ADP + dTDP <-> ATP + dTMP  (cytosol)
   Genes: DTYMK
   Evidence: PMID 8845311

13. MAR04675, EC 2.7.4.6
   ATP + dUDP -> ADP + dUTP  (mitochondria)
   Genes: NME1-NME2 or NME3 or NME4 or NME5 or NME7 or NME6 or NME1 or NME2
   Evidence: PMID 132087 Closed in the default model.

14. MAR04643, EC 3.6.1.23, 3.6.1.19
   dUTP + H2O -> dUMP + H+ + PPi  (mitochondria)
   Genes: ITPA or DUT
   Evidence: PMID 8631816

15. MAR06621, EC 1.17.4.1
   dUTP + H2O + oxidized thioredoxin <-> thioredoxin + UTP  (mitochondria)
   Genes: (RRM2B and TXN2 and RRM1 and RRM2) or (RRM2B and TXN and RRM1 and RRM2)
   Evidence: PMID 6997299, 8483833

16. Ribonucleoside-Diphosphate Reductase, EC 1.17.4.1
   thioredoxin + UTP -> dUTP + H2O + oxidized thioredoxin  (mitochondria)
   Evidence: PMID 6997299, 8483833 Closed in the default model.

17. MAR06615, EC 2.7.4.6
   dADP + dTTP -> dATP + dTDP  (mitochondria)
   Genes: NME1-NME2 or NME3 or NME4 or NME5 or NME7 or NME6 or NME1 or NME2
   Evidence: PMID 3026468 Closed in the default model.

18. MAR06612, EC 2.7.4.9
   dADP + dTDP <-> dATP + dTMP  (mitochondria)
   Genes: DTYMK
   Evidence: PMID 8024690

19. MAR04484, EC 3.1.3.5, 3.1.3.35
   dTMP + H2O -> Pi + thymidine  (mitochondria)
   Genes: ACP3 or NT5C2 or NT5C1A or NT5C3A or NT5C or NT5E or NT5C3B or RBAK or NT5C1B or NT5M or NT5C1B-RDH14
   Evidence: PMID 14235544, 15262124, 15990964

20. DTMP Kinase in Mitochondria
   ATP + dTMP -> ADP + dTDP  (mitochondria)
   Genes: DTYMK
   Evidence: PMID 17403938

21. MAR06616, EC 2.7.4.6
   dADP + dTTP -> dATP + dTDP  (nucleus)
   Genes: NME1-NME2 or NME3 or NME4 or NME5 or NME7 or NME6 or NME1 or NME2
   Evidence: PMID 3026468 Closed in the default model.

22. MAR03793, EC 2.6.1.40
   2-methyl-3-oxopropanoate + alanine -> D-3-amino-isobutanoate + pyruvate  (mitochondria)
   Genes: AGXT2
   Evidence: PMID 5773299 Closed in the default model.

23. MAR03931, EC 1.8.1.9
   H+ + NADPH + oxidized thioredoxin -> NADP+ + thioredoxin  (cytosol)
   Genes: TXNRD2 or TXNRD3 or TXNRD1
   Evidence: PMID 10462449, 11060283, 15110392

24. MAR04008, EC 2.7.4.14, 2.7.4.4
   ADP + UDP <-> ATP + UMP  (cytosol)
   Genes: CMPK1
   Evidence: PMID 10462544, 11912132, 132087, 7581800, 8867780

25. MAR03970, EC 3.1.3.5
   H2O + UMP -> Pi + uridine  (cytosol)
   Genes: NT5C2 or NT5C1A or NT5C3A or NT5C or NT5E or NT5C3B or NT5C1B or NT5M or NT5C1B-RDH14 Closed in the default model.

26. MAR03969, EC 2.7.1.48
   ITP + uridine -> H+ + IDP + UMP  (cytosol)
   Genes: UCK1 or UCK2 Closed in the default model.

27. MAR04579, EC 2.4.2.3
   Pi + uridine -> ribose-1-phosphate + uracil  (cytosol)
   Genes: UPP2 or UPP1
   Evidence: PMID 8339277 Closed in the default model.

28. MAR04343, EC 2.4.2.9
   PRPP + uracil -> PPi + UMP  (cytosol)
   Genes: UPRT Closed in the default model.

29. MAR04345, EC 1.3.1.2
   5,6-Dihydrouracil + NADP+ <-> H+ + NADPH + uracil  (cytosol)
   Genes: DPYD
   Evidence: PMID 15450176, 8429016

30. MAR05299, EC 2.7.1.48
   ATP + uridine -> ADP + H+ + UMP  (cytosol)
   Genes: UCK1 or UCK2 or UCKL1
   Evidence: PMID 11306702, 9923963 Closed in the default model.

31. MAR05352, EC 2.7.1.48
   dUTP + uridine -> dUDP + H+ + UMP  (cytosol)
   Genes: UCK1 or UCK2 or UCKL1
   Evidence: PMID 11306702, 11494055, 64250, 9923963

32. MAR04673, EC 2.7.4.6
   ADP + dUTP <-> ATP + dUDP  (cytosol)
   Genes: NME1-NME2 or NME3 or NME4 or NME5 or NME7 or NME6 or NME1 or NME2
   Evidence: PMID 132087

33. MAR04034, EC 6.3.5.5
   2 ATP + glutamine + H2O + HCO3- -> 2 ADP + carbamoyl-phosphate + glutamate + 2 H+ + Pi  (cytosol)
   Genes: CAD
   Evidence: PMID 2472341, 29209, 8089153

34. MAR04050, EC 2.1.3.2
   H+ + N-carbamoyl-L-aspartate + Pi <-> aspartate + carbamoyl-phosphate  (cytosol)
   Genes: CAD
   Evidence: PMID 13319326, 29209

35. MAR04036, EC 4.1.1.23
   H+ + orotidine-5-phosphate -> CO2 + UMP  (cytosol)
   Genes: UMPS
   Evidence: PMID 856170, 8631878, 9042911 Closed in the default model.

36. MAR04059, EC 3.6.1.5, 3.6.1.6
   H2O + UDP -> H+ + Pi + UMP  (endoplasmic reticulum)
   Genes: ENTPD2 or ENTPD1 or ENTPD3 or CANT1 or ENTPD5 or ENTPD8 or ENTPD4 or ENTPD6
   Evidence: PMID 10858452

37. MAR04060, EC 3.6.1.5, 3.6.1.6
   H2O + UDP -> H+ + Pi + UMP  (extracellular)
   Genes: ENTPD2 or ENTPD1 or ENTPD3 or CANT1 or ENTPD5 or ENTPD8 or ENTPD4 or ENTPD6
   Evidence: PMID 10858452 Closed in the default model.

38. MAR04127, EC 3.6.1.8, 3.6.1.9, 3.6.1.45
   H2O + UDP-glucose -> glucose-1-phosphate + 2 H+ + UMP  (cytosol)
   Genes: ENPP3 or NUDT14 or ENPP1
   Evidence: PMID 11579996, 11946484, 12429023, 12846830, 1315502, 2822037, 2848456, 3001038, 4403504, 7532398, 7860751, 8001561 Closed in the default model.

39. MAR04177, EC 3.1.3.5
   CMP + H2O -> cytidine + Pi  (cytosol)
   Genes: ACP3 or NT5C2 or NT5C1A or NT5C3A or NT5C or NT5E or NT5C3B or RBAK or NT5C1B or NT5M or NT5C1B-RDH14
   Evidence: PMID 7479738

40. MAR04182, EC 2.7.1.-
   cytidine + GTP -> CMP + GDP + H+  (cytosol)
   Genes: FAM20B or FN3KRP or NOL9 or FN3K or FGGY Closed in the default model.

41. MAR04580, EC 3.5.4.5
   cytidine + H2O -> NH3 + uridine  (cytosol)
   Genes: AICDA or CDA or APOBEC4
   Evidence: PMID 17066440, 17560270, 17640070, 17672864, 18306229 Closed in the default model.

42. MAR04676, EC 2.7.1.48
   cytidine + dUTP -> CMP + dUDP + H+  (cytosol)
   Genes: UCK1 or UCK2 or UCKL1
   Evidence: PMID 11306702, 9923963 Closed in the default model.

43. MAR04179, EC 3.1.3.5
   CMP + H2O -> cytidine + Pi  (extracellular)
   Genes: ACP3 or NT5C2 or NT5C1A or NT5C3A or NT5C or NT5E or NT5C3B or RBAK or NT5C1B or NT5M or NT5C1B-RDH14
   Evidence: PMID 7479738

44. MAR04192, EC 3.6.1.5
   CTP + H2O -> CDP + H+ + Pi  (extracellular)
   Genes: ENTPD1 or ENTPD3 or ENTPD8
   Evidence: PMID 15652174, 16752921, 17095758

45. MAR04183, EC 3.6.1.5
   CDP + H2O -> CMP + H+ + Pi  (extracellular)
   Genes: ENTPD1 or ENTPD3 or ENTPD8
   Evidence: PMID 15652174, 16752921, 17095758 Closed in the default model.

46. MAR04210, EC 2.7.1.40
   H+ + PEP + UDP -> pyruvate + UTP  (cytosol)
   Genes: PKM or PKLR
   Evidence: PMID 1009117, 7154942

47. MAR06627, EC 2.7.1.40
   dTDP + H+ + PEP <-> dTTP + pyruvate  (cytosol)
   Genes: PKM or PKLR
   Evidence: PMID 8967971, 10585400

48. MAR06614, EC 2.7.4.6
   dADP + dTTP -> dATP + dTDP  (cytosol)
   Genes: NME1-NME2 or NME3 or NME4 or NME5 or NME7 or NME6 or NME1 or NME2
   Evidence: PMID 3026468 Closed in the default model.

49. MAR04635, EC 2.7.4.6
   ADP + dTTP -> ATP + dTDP  (cytosol)
   Genes: NME1-NME2 or NME3 or NME4 or NME5 or NME7 or NME6 or NME1 or NME2
   Evidence: PMID 132087 Closed in the default model.

50. MAR04006, EC 2.7.4.6
   ADP + UTP -> ATP + UDP  (cytosol)
   Genes: NME1-NME2 or NME3 or NME4 or NME5 or NME7 or NME6 or NME1 or NME2
   Evidence: PMID 132087 Closed in the default model.

51. MAR04032, EC 6.3.4.2
   ATP + NH3 + UTP -> ADP + CTP + H+ + Pi  (cytosol)
   Genes: CTPS2 or CTPS1
   Evidence: PMID 10064135, 7695960, 8365402, 932036 Closed in the default model.

52. MAR04028, EC 2.7.4.6
   ADP + CTP -> ATP + CDP  (cytosol)
   Genes: NME1-NME2 or NME3 or NME4 or NME5 or NME7 or NME6 or NME1 or NME2
   Evidence: PMID 132087 Closed in the default model.

53. MAR04194, EC 6.3.4.2
   ATP + glutamine + H2O + UTP -> ADP + CTP + glutamate + 2 H+ + Pi  (cytosol)
   Genes: CTPS2 or CTPS1
   Evidence: PMID 16820675, 932036 Closed in the default model.

54. MAR04211, EC 3.6.1.19
   H2O + UTP -> H+ + PPi + UMP  (extracellular)
   Genes: ITPA
   Evidence: PMID 15652174, 16752921, 17095758

55. MAR04346, EC 3.5.2.2
   5,6-Dihydrouracil + H2O -> 3-ureidopropionate + H+  (cytosol)
   Genes: DPYSL2 or DPYSL3 or DPYS
   Evidence: PMID 2827580 Closed in the default model.

56. MAR04470, EC 1.3.1.2
   H+ + NADH + thymine -> dihydrothymine + NAD+  (cytosol)
   Genes: DPYD
   Evidence: PMID 1260500, 8615641 Closed in the default model.

57. MAR04736, EC 3.5.2.2
   dihydrothymine + H2O -> 3-ureidoisobutyrate + H+  (cytosol)
   Genes: DPYS
   Evidence: PMID 17065093 Closed in the default model.

58. MAR04819, EC 3.5.1.6
   3-ureidoisobutyrate + H+ + H2O -> CO2 + D-3-amino-isobutanoate + NH3  (cytosol)
   Genes: UPB1
   Evidence: PMID 10542323, 3678231 Closed in the default model.

59. Beta-Ureidopropionase (D-3-Amino-Isobutanoate Forming), EC 3.5.1.6
   3-ureidoisobutyrate + 2 H+ + H2O -> CO2 + D-3-amino-isobutanoate + NH4+  (cytosol)
   Genes: UPB1
   Evidence: PMID 11508704, 5773299 Closed in the default model.

60. MAR04471, EC 1.3.1.2
   H+ + NADH + thymine -> dihydrothymine + NAD+  (mitochondria)
   Genes: DPYD
   Evidence: PMID 1260500, 8615641 Closed in the default model.

61. MAR04472, EC 1.3.1.2
   H+ + NADPH + thymine -> dihydrothymine + NADP+  (cytosol)
   Genes: DPYD
   Evidence: PMID 15450176 Closed in the default model.

62. MAR04577, EC 2.4.2.10
   orotidine-5-phosphate + PPi -> orotate + PRPP  (cytosol)
   Genes: UMPS
   Evidence: PMID 6338005 Closed in the default model.

63. MAR04575, EC 1.3.5.2, 1.3.1.14
   (S)-dihydroorotate [cytosol] + ubiquinone [mitochondria] <-> orotate [cytosol] + ubiquinol [mitochondria]
   Genes: DHODH
   Evidence: PMID 184741, 199900, 216313, 2540819, 3733756, 6186531, 7196415, 8925840, 9179295

64. MAR04608, EC 3.5.2.3
   (S)-dihydroorotate + H2O <-> H+ + N-carbamoyl-L-aspartate  (cytosol)
   Genes: CAD
   Evidence: PMID 2903106, 4831620

65. MAR04672, EC 3.5.4.13
   dCTP + H2O -> dUTP + NH3  (cytosol) Closed in the default model.

66. DUTP Diphosphatase
   dUTP + H2O -> dUMP + H+ + PPi  (cytosol) Closed in the default model.

67. MAR06622, EC 1.17.4.1
   thioredoxin + UTP -> dUTP + H2O + oxidized thioredoxin  (nucleus)
   Genes: (RRM2B and TXN2 and RRM1 and RRM2) or (RRM2B and TXN and RRM1 and RRM2)
   Evidence: PMID 6997299, 8483833 Closed in the default model.

68. MAR06624, EC 2.7.1.21
   deoxyuridine + dGTP -> dGDP + dUMP + H+  (mitochondria)
   Genes: TK2
   Evidence: PMID 11812127

69. MAR08072
   2-deoxy-D-ribose-1-phosphate + H2O -> deoxyribose + Pi  (cytosol) Closed in the default model.

70. MAR08637
   cytosine + H2O -> NH3 + uracil  (cytosol)

71. 2-Deoxyguanosine 5-Triphosphate Pyrophosphohydrolase, EC 3.6.1.19
   H2O + dGTP <-> H+ + PPi + dGMP  (extracellular)
   Genes: ITPA
   Evidence: PMID 15652174, 16752921, 17095758

72. DTTP Nucleotidohydrolase, EC 3.6.1.39
   H2O + dTTP -> H+ + Pi + dTDP  (extracellular)
   Genes: ENTPD1 or ENTPD3 or ENTPD8
   Evidence: PMID 1320895, 6097526, 6297538 Closed in the default model.

73. DTDP Diphosphohydrolase, EC 3.6.1.5
   H2O + dTDP -> H+ + Pi + dTMP  (extracellular)
   Genes: ENTPD1 or ENTPD3 or ENTPD8
   Evidence: PMID 15652174, 16752921, 17095758 Closed in the default model.

Genes: NME1-NME2, NME3, NME4, NME5, NME7, NME6, NME1, NME2, AGXT2, TXNRD2, TXNRD3, TXNRD1, UCK1, UCK2, NT5C2, NT5C1A, NT5C3A, NT5C, NT5E, NT5C3B, NT5C1B, NT5M, NT5C1B-RDH14, CMPK1, CTPS2, CTPS1, CAD, UMPS, ACP3, RBAK, ENTPD2, ENTPD1, ENTPD3, CANT1, ENTPD5, ENTPD8, ENTPD4, ENTPD6, ENPP3, NUDT14, ENPP1, FAM20B, FN3KRP, NOL9, FN3K, FGGY, PKM, PKLR, ITPA, UPRT, DPYD, DPYSL2, DPYSL3, DPYS, TYMP, PNP, DCK, AICDA, CDA, UPP2, UPP1, APOBEC4, DHODH, DTYMK, DUT, TYMS, UCKL1, UPB1, RRM2B, TXN2, RRM1, RRM2, TXN, TK1, TK2